Phosphatidylethanolamine Biosynthesis PE(20:3(8Z,11Z,14Z)/20:0) (SMP0166959)

Organism: Rattus norvegicus
Category: Metabolite Pathway / Metabolic
Propagated by homology from SMP0015531

Summary:
Phosphatidylethanolamines (PE) are a class of phospholipids that incorporate a phosphoric acid headgroup into a diacylglycerol backbone. They are the second most abundant phospholipid in eukaryotic cell membranes, and contrary to phosphatidylcholine, it is concentrated with phosphatidylserine in the cell membrane's inner leaflet. In Homo sapiens, there exist two phosphatidylethanolamine biosynthesis pathways. In the visualization, all enzymes that are dark green in colour are membrane-localized. The first pathway synthesizes phosphatidylethanolamine from ethanolamine via the Kennedy pathway. First, the cytosol-localized enzyme choline/ethanolamine kinase catalyzes the conversion of choline into phosphocholine. Second, choline-phosphate cytidylyltransferase, localized to the endoplasmic reticulum membrane, catalyzes the conversion of phosphocholine to CDP-choline. Last, choline/ethanolaminephosphotransferase catalyzes phosphatidylcholine biosynthesis from CDP-choline. It requires either magnesium or manganese ions as cofactors. Phosphatidylethanolamine is also synthesized from phosphatidylserine at the mitochondrial inner membrane by phosphatidylserine decarboxylase. Phosphatidylserine, itself, is synthesized using a base-exchange reaction with phosphatidylcholine. This reaction is catalyzed by phosphatidylserine synthase which is located in the endoplasmic reticulum membrane.

Reactions among these elements:
1. Ethanolamine + Adenosine triphosphate => O-Phosphoethanolamine + Adenosine diphosphate + Hydrogen Ion; catalysed by Choline/ethanolamine kinase (Chka)
2. CDP-ethanolamine + DG(20:3(8Z,11Z,14Z)/20:0/0:0) => Cytidine monophosphate + PE(20:3(8Z,11Z,14Z)/20:0); catalysed by Choline/ethanolaminephosphotransferase
3. PC(20:3(8Z,11Z,14Z)/20:0) + L-Serine => Choline + PS(20:3(8Z,11Z,14Z)/20:0); catalysed by Phosphatidylserine synthase
4. PS(20:3(8Z,11Z,14Z)/20:0) => PE(20:3(8Z,11Z,14Z)/20:0) + Carbon dioxide; catalysed by Phosphatidylserine decarboxylase

Proteins:
Choline/ethanolamine kinase; Choline-phosphate cytidylyltransferase B; PhosphatidylSerine SYnthase; Choline/EthanolaminePhosphoTransferase

Genes in the diagram:
Etnk2, Pcyt1b, Ptdss1, Pisd, Selenoi

Metabolites:
Adenosine diphosphate; Adenosine triphosphate; Carbon dioxide; CDP-ethanolamine; Choline; Cytidine monophosphate; Cytidine triphosphate; DG(20:3(8Z,11Z,14Z)/20:0/0:0); Ethanolamine; Hydrogen Ion; L-Serine; O-Phosphoethanolamine; PC(20:3(8Z,11Z,14Z)/20:0); PE(20:3(8Z,11Z,14Z)/20:0); Phosphatidylcholine; PS(20:3(8Z,11Z,14Z)/20:0); Pyrophosphate

References:
PMID 15057822, PMID 15632090, PMID 22673903